A KEGG organism pathway
Organism: Vibrio cholerae O1 O395 (Prokaryotes > Bacteria > other Gammaproteobacteria > Vibrio) (part 7 of 8)
Derived from the reference map by orthology, which does not show that the pathway is active here.

Further reactions
* CTP <=> CMP. CTP + H2O <=> CMP + Diphosphate (R00515, EC 3.6.1.9, 3.6.1.-). Catalysed by nucleoside triphosphate diphosphatase: mazG; nucleoside triphosphate pyrophosphatase: maf (VC0395_A2837).
* CMP <=> Cytosine. CMP + H2O <=> Cytosine + D-Ribose 5-phosphate (R00510, EC 3.2.2.10). Catalysed by pyrimidine/purine-5'-nucleotide nucleosidase: VC0395_A0421.
* CMP <=> Cytidine. CMP + H2O <=> Cytidine + Orthophosphate (R00511, EC 3.1.3.5, 3.1.3.-). Catalysed by 5'-nucleotidase: VC0395_0478; 5'/3'-nucleotidase: surE; pyrimidine 5'-nucleotidase: VC0395_0550; 5'-nucleotidase / UDP-sugar diphosphatase: ushA.
* Cytidine <=> Uridine. Cytidine + H2O <=> Uridine + Ammonia (R01878, EC 3.5.4.5). Catalysed by cytidine deaminase: cdd (VC0395_A0852).
* Cytidine <=> Cytosine. Cytidine + Orthophosphate <=> Cytosine + alpha-D-Ribose 1-phosphate (R02296, EC 2.4.2.2). Catalysed by purine/pyrimidine-nucleoside phosphorylase: VC0395_0270.
* CMP <=> Cytidine. ATP + Cytidine <=> ADP + CMP (R00513, EC 2.7.1.48). Catalysed by uridine kinase: udk (VC0395_A0556).
* CMP <=> Cytidine. UTP + Cytidine <=> UDP + CMP (R00516). Catalysed by uridine kinase: udk.
* CMP <=> Cytidine. GTP + Cytidine <=> GDP + CMP (R00517, EC 2.7.1.48). Catalysed by uridine kinase: udk.
* CMP <=> Cytidine. dATP + Cytidine <=> dADP + CMP (R01548). Catalysed by uridine kinase: udk.
* CMP <=> Cytidine. dGTP + Cytidine <=> dGDP + CMP (R02091). Catalysed by uridine kinase: udk.
* CMP <=> Cytidine. dCTP + Cytidine <=> dCDP + CMP (R02371). Catalysed by uridine kinase: udk.
* CMP <=> Cytidine. dUTP + Cytidine <=> dUDP + CMP (R02372). Catalysed by uridine kinase: udk.
* CDP <=> CMP. ATP + CMP <=> ADP + CDP (R00512, EC 2.7.4.25). Catalysed by CMP/dCMP kinase: cmk (VC0395_A1506).
* dUDP <=> dUMP. ATP + dUMP <=> ADP + dUDP (R02098, EC 2.7.4.9). Catalysed by dTMP kinase: tmk.
* dUMP <=> dCMP. dCMP + H2O <=> dUMP + Ammonia (R01663, EC 3.5.4.12). Catalysed by dCMP deaminase: VC0395_0395.
* dUTP <=> UTP. UTP + Formate <=> dUTP + CO2 + H2O (R11635, EC 1.1.98.6). Catalysed by ribonucleoside-triphosphate reductase (formate): nrdD.
* CTP <=> dCTP. CTP + Formate <=> dCTP + CO2 + H2O (R11636, EC 1.1.98.6). Catalysed by ribonucleoside-triphosphate reductase (formate): nrdD.
* Glutaconyl-1-CoA <=> Crotonoyl-CoA. Glutaconyl-1-CoA <=> Crotonoyl-CoA + CO2 (R03028, EC 1.3.8.6, 7.2.4.5). Catalysed by carboxybiotin decarboxylase: oadB-1, oadB-2.
* L-Serine <=> D-Serine (R00589, EC 5.1.1.10). Catalysed by amino-acid racemase: VC0395_A0930.
* D-Serine <=> Pyruvate. D-Serine <=> Pyruvate + Ammonia (R00221, EC 4.3.1.18). Catalysed by D-serine dehydratase: dsdA (VC0395_0362).
* L-Serine <=> Dehydroalanine. L-Serine <=> Dehydroalanine + H2O (R00590, EC 4.3.1.17). Catalysed by L-serine dehydratase: sdaA-2, sdaA-1.
* L-Serine <=> 5,10-Methylenetetrahydromethanopterin. L-Serine + 5,6,7,8-Tetrahydromethanopterin <=> 5,10-Methylenetetrahydromethanopterin + Glycine + H2O (R09099, EC 2.1.2.1). Catalysed by glycine hydroxymethyltransferase: glyA-2, glyA-1.
* Chitin <=> N-Acetyl-D-glucosamine. Chitin + H2O <=> N-Acetyl-D-glucosamine + Chitin (R01206, EC 3.2.1.14). Catalysed by chitinase: chiA-2 (VC0395_0106), chiA-1 (VC0395_A1540).
* Chitin <=> Chitobiose. Chitin + H2O <=> Chitobiose + Chitin (R02334, EC 3.2.1.14). Catalysed by chitinase: chiA-2, chiA-1.
* Chitobiose <=> N-Acetyl-D-glucosamine. Chitobiose + H2O <=> 2 N-Acetyl-D-glucosamine (R00022, EC 3.2.1.52). Catalysed by beta-N-acetylhexosaminidase: nagZ (VC0395_A0223); hexosaminidase: chb-1, chb-2.
* Chitobiose <=> N-Acetyl-alpha-D-glucosamine 1-phosphate. Chitobiose + Orthophosphate <=> N-Acetyl-D-glucosamine + N-Acetyl-alpha-D-glucosamine 1-phosphate (R09942, EC 2.4.1.280). Catalysed by N,N'-diacetylchitobiose phosphorylase: VC0395_A0141.
* Uroporphyrinogen I <=> Coproporphyrinogen I. Uroporphyrinogen I <=> Coproporphyrinogen I + 4 CO2 (R04972, EC 4.1.1.37). Catalysed by uroporphyrinogen decarboxylase: hemE.
* Hydroxyproline <=> L-1-Pyrroline-3-hydroxy-5-carboxylate. Hydroxyproline + NAD+ <=> L-1-Pyrroline-3-hydroxy-5-carboxylate + NADH + H+ (R03291, EC 1.5.1.2). Catalysed by pyrroline-5-carboxylate reductase: proC.
* Hydroxyproline <=> L-1-Pyrroline-3-hydroxy-5-carboxylate. Hydroxyproline + NADP+ <=> L-1-Pyrroline-3-hydroxy-5-carboxylate + NADPH + H+ (R03293, EC 1.5.1.2). Catalysed by pyrroline-5-carboxylate reductase: proC.
* alpha-D-Ribose 1-phosphate <=> D-Ribose 5-phosphate (R01057, EC 5.4.2.2, 5.4.2.7). Catalysed by phosphoglucomutase: pgm; phosphopentomutase: deoB (VC0395_A1927).
* UMP <=> UTP. UTP + H2O <=> UMP + Diphosphate (R00662, EC 3.6.1.9, 3.6.1.-). Catalysed by nucleoside triphosphate diphosphatase: mazG; nucleoside triphosphate pyrophosphatase: maf; UTP pyrophosphatase: VC0395_A1222.
* UMP <=> Uridine. UMP + H2O <=> Uridine + Orthophosphate (R00963, EC 3.1.3.5, 3.1.3.-). Catalysed by 5'-nucleotidase: VC0395_0478; 5'/3'-nucleotidase: surE; pyrimidine 5'-nucleotidase: VC0395_0550; 5'-nucleotidase / UDP-sugar diphosphatase: ushA.
* UMP <=> Uracil. UMP + Diphosphate <=> Uracil + 5-Phospho-alpha-D-ribose 1-diphosphate (R00966, EC 2.4.2.9). Catalysed by uracil phosphoribosyltransferase: upp (VC0395_A1818).
* UMP <=> Uridine. UTP + Uridine <=> UDP + UMP (R00967). Catalysed by uridine kinase: udk.
* UMP <=> Uridine. GTP + Uridine <=> GDP + UMP (R00968, EC 2.7.1.48). Catalysed by uridine kinase: udk.
* UMP <=> Uridine. ITP + Uridine <=> IDP + UMP (R00970). Catalysed by uridine kinase: udk.
* UMP <=> Uridine. dGTP + Uridine <=> dGDP + UMP (R01880). Catalysed by uridine kinase: udk.
* UMP <=> Uridine. dTTP + Uridine <=> dTDP + UMP (R02097). Catalysed by uridine kinase: udk.
* UMP <=> Uridine. dCTP + Uridine <=> dCDP + UMP (R02327). Catalysed by uridine kinase: udk.
* UMP <=> Uridine. dUTP + Uridine <=> dUDP + UMP (R02332). Catalysed by uridine kinase: udk.
* UMP <=> Uracil. UMP + H2O <=> Uracil + D-Ribose 5-phosphate (R12955, EC 3.2.2.10). Catalysed by pyrimidine/purine-5'-nucleotide nucleosidase: VC0395_A0421.
* Riboflavin <=> FMN. FMN + H2O <=> Riboflavin + Orthophosphate (R00548, EC 3.1.3.102). Catalysed by FMN hydrolase / 5-amino-6-(5-phospho-D-ribitylamino)uracil phosphatase: VC0395_A2390.
* Thiamin diphosphate <=> Thiamin monophosphate. Thiamin diphosphate + H2O <=> Thiamin monophosphate + Orthophosphate (R00615, EC 3.6.1.-). Catalysed by ribosome biogenesis GTPase / thiamine phosphate phosphatase: rsgA.
* Thiamin diphosphate <=> Thiamin triphosphate. Thiamin diphosphate + ADP <=> Thiamin triphosphate + AMP (R11319, EC 2.7.4.3). Catalysed by adenylate kinase: adk.
* Inositol 1-phosphate <=> myo-Inositol. Inositol 1-phosphate + H2O <=> myo-Inositol + Orthophosphate (R01185, EC 3.1.3.25). Catalysed by myo-inositol-1(or 4)-monophosphatase: VC0395_A0274.
* Phosphatidyl-myo-inositol monomannoside <=> Triacylated phosphatidyl-myo-inositol monomannoside. Acyl-CoA + Phosphatidyl-myo-inositol monomannoside <=> CoA + Triacylated phosphatidyl-myo-inositol monomannoside (R12039, EC 2.3.1.265). Catalysed by phosphatidylinositol dimannoside acyltransferase: VC0395_A1181.
* Phosphatidyl-myo-inositol dimannoside <=> Triacylated phosphatidyl-myo-inositol dimannoside. Acyl-CoA + Phosphatidyl-myo-inositol dimannoside <=> CoA + Triacylated phosphatidyl-myo-inositol dimannoside (R12042, EC 2.3.1.265). Catalysed by phosphatidylinositol dimannoside acyltransferase: VC0395_A1181.
* Menaquinone <=> Menaquinol. Menaquinone + H+ + NADH <=> Menaquinol + NAD+ (R02964, EC 1.6.5.2). Catalysed by NAD(P)H dehydrogenase (quinone): wrbA (VC0395_A1746).
* 2-Polyprenyl-6-methoxyphenol <=> 2-Polyprenyl-6-methoxy-1,4-benzoquinone. 2-Polyprenyl-6-methoxyphenol + Oxygen <=> 2-Polyprenyl-6-methoxy-1,4-benzoquinone + H2O (R08773, EC 1.14.13.-). Catalysed by 2-octaprenyl-6-methoxyphenol hydroxylase: ubiH.
* 2-Polyprenyl-6-methoxy-1,4-benzoquinone <=> 2-Polyprenyl-3-methyl-6-methoxy-1,4-benzoquinone. 2-Polyprenyl-6-methoxy-1,4-benzoquinone + S-Adenosyl-L-methionine <=> 2-Polyprenyl-3-methyl-6-methoxy-1,4-benzoquinone + S-Adenosyl-L-homocysteine (R08774). Catalysed by demethylmenaquinone methyltransferase / 2-methoxy-6-polyprenyl-1,4-benzoquinol methylase: ubiE.
* 2-Polyprenyl-3-methyl-6-methoxy-1,4-benzoquinone <=> 2-Polyprenyl-3-methyl-5-hydroxy-6-methoxy-1,4-benzoquinone. 2-Polyprenyl-3-methyl-6-methoxy-1,4-benzoquinone + Reduced acceptor + Oxygen <=> 2-Polyprenyl-3-methyl-5-hydroxy-6-methoxy-1,4-benzoquinone + Acceptor + H2O (R08775, EC 1.14.13.-). Catalysed by 3-demethoxyubiquinol 3-hydroxylase: VC0395_A0485.
* Links Ubiquinol and Ubiquinone. 2 Ubiquinol + Oxygen + 4 H+ <=> 2 Ubiquinone + 2 H2O + 4 H+ (R11325, EC 7.1.1.7). Catalysed by cytochrome bd ubiquinol oxidase subunit I: cydA-2 (VC0395_0365), qxtA (VC0395_A1175), cydA-1 (VC0395_A1435); cytochrome bd ubiquinol oxidase subunit II: cydB-2 (VC0395_0364), qxtB (VC0395_A1174), cydB-1 (VC0395_A1434).
* L-Aspartate 4-semialdehyde <=> Carboxynorspermidine. 1,3-Diaminopropane + L-Aspartate 4-semialdehyde + NADPH + H+ <=> Carboxynorspermidine + H2O + NADP+ (R09080, EC 1.5.1.43). Catalysed by carboxynorspermidine synthase: VC0395_A1231.
* Carboxynorspermidine <=> Norspermidine. Carboxynorspermidine <=> Norspermidine + CO2 (R09082, EC 4.1.1.96). Catalysed by carboxynorspermidine decarboxylase: nspC (VC0395_A1230).
* meso-2,6-Diaminoheptanedioate <=> UDP-N-acetylmuramoyl-L-alanyl-gamma-D-glutamyl-meso-2,6-diaminopimelate. ATP + UDP-N-acetylmuramoyl-L-alanyl-D-glutamate + meso-2,6-Diaminoheptanedioate <=> ADP + Orthophosphate + UDP-N-acetylmuramoyl-L-alanyl-gamma-D-glutamyl-meso-2,6-diaminopimelate (R02788, EC 6.3.2.13). Catalysed by UDP-N-acetylmuramoyl-L-alanyl-D-glutamate--2,6-diaminopimelate ligase: murE (VC0395_A1984).
* UDP-N-acetylmuramoyl-L-alanyl-gamma-D-glutamyl-meso-2,6-diaminopimelate <=> UDP-N-acetylmuramoyl-L-alanyl-D-glutamyl-6-carboxy-L-lysyl-D-alanyl-D-alanine. ATP + UDP-N-acetylmuramoyl-L-alanyl-gamma-D-glutamyl-meso-2,6-diaminopimelate + D-Alanyl-D-alanine <=> ADP + Orthophosphate + UDP-N-acetylmuramoyl-L-alanyl-D-glutamyl-6-carboxy-L-lysyl-D-alanyl-D-alanine (R04617, EC 6.3.2.10). Catalysed by UDP-N-acetylmuramoyl-tripeptide--D-alanyl-D-alanine ligase: murF (VC0395_A1983).
* UDP-N-acetylmuramoyl-L-alanyl-D-glutamyl-6-carboxy-L-lysyl-D-alanyl-D-alanine <=> Undecaprenyl-diphospho-N-acetylmuramoyl-L-alanyl-D-glutamyl-meso-2,6-diaminopimeloyl-D-alanyl-D-alanine. UDP-N-acetylmuramoyl-L-alanyl-D-glutamyl-6-carboxy-L-lysyl-D-alanyl-D-alanine + di-trans,poly-cis-Undecaprenyl phosphate <=> UMP + Undecaprenyl-diphospho-N-acetylmuramoyl-L-alanyl-D-glutamyl-meso-2,6-diaminopimeloyl-D-alanyl-D-alanine (R05630, EC 2.7.8.13). Catalysed by phospho-N-acetylmuramoyl-pentapeptide-transferase: mraY (VC0395_A1982).
* Undecaprenyl-diphospho-N-acetylmuramoyl-L-alanyl-D-glutamyl-meso-2,6-diaminopimeloyl-D-alanyl-D-alanine <=> Undecaprenyl-diphospho-N-acetylmuramoyl-(N-acetylglucosamine)-L-alanyl-D-glutamyl-meso-2,6-diaminopimeloyl-D-alanyl-D-alanine. Undecaprenyl-diphospho-N-acetylmuramoyl-L-alanyl-D-glutamyl-meso-2,6-diaminopimeloyl-D-alanyl-D-alanine + UDP-N-acetyl-alpha-D-glucosamine <=> Undecaprenyl-diphospho-N-acetylmuramoyl-(N-acetylglucosamine)-L-alanyl-D-glutamyl-meso-2,6-diaminopimeloyl-D-alanyl-D-alanine + UDP (R05032, EC 2.4.1.227). Catalysed by UDP-N-acetylglucosamine--N-acetylmuramyl-(pentapeptide) pyrophosphoryl-undecaprenol N-acetylglucosamine transferase: murG (VC0395_A1979).
* UDP-glucose <=> D-Glucose 1-phosphate. UDP-glucose + H2O <=> UMP + D-Glucose 1-phosphate (R00287, EC 3.6.1.9). Catalysed by nucleoside triphosphate diphosphatase: mazG.
* Sucrose <=> D-Glucose + D-Fructose. Sucrose + H2O <=> D-Fructose + D-Glucose (R00801, EC 3.2.1.26). Catalysed by beta-fructofuranosidase: cscA (VC0395_0599).
* alpha,alpha'-Trehalose 6-phosphate <=> D-Glucose. H2O + alpha,alpha'-Trehalose 6-phosphate <=> D-Glucose + D-Glucose 6-phosphate (R00837, EC 3.2.1.93). Catalysed by trehalose-6-phosphate hydrolase: treC (VC0395_A0433).
* D-Glucuronolactone <=> D-Glucarate. D-Glucuronolactone + NAD+ + 2 H2O <=> D-Glucarate + NADH + H+ (R02957, EC 1.2.1.3). Catalysed by aldehyde dehydrogenase (NAD+): aldA-1, aldA-2.
* O-Succinyl-L-homoserine <=> 2-Oxobutanoate. O-Succinyl-L-homoserine + H2O <=> 2-Oxobutanoate + Succinate + Ammonia (R00999, EC 2.5.1.48). Catalysed by cystathionine gamma-synthase: metB.
* O-Succinyl-L-homoserine <=> L-Homocysteine. O-Succinyl-L-homoserine + Hydrogen sulfide <=> L-Homocysteine + Succinate (R01288, EC 2.5.1.48). Catalysed by cystathionine gamma-synthase: metB.
* Indole-3-acetaldehyde <=> Indole-3-acetate. Indole-3-acetaldehyde + NAD+ + H2O <=> Indole-3-acetate + NADH + H+ (R02678, EC 1.2.1.3). Catalysed by aldehyde dehydrogenase (NAD+): aldA-1, aldA-2.
* 3-Hydroxyanthranilate <=> Cinnavalininate. 2 3-Hydroxyanthranilate + 4 Oxygen <=> Cinnavalininate + 2 Superoxide + 2 Hydrogen peroxide + 2 H+ (R02670, EC 1.11.1.21, 1.11.1.6). Catalysed by catalase: katB; catalase-peroxidase: perA.
* Nicotinate D-ribonucleotide <=> Nicotinate. Nicotinate D-ribonucleotide + Diphosphate + ADP + Orthophosphate <=> Nicotinate + 5-Phospho-alpha-D-ribose 1-diphosphate + ATP + H2O + H+ (R01724, EC 6.3.4.21). Catalysed by nicotinate phosphoribosyltransferase: pncB (VC0395_0041).
* Nicotinate <=> Nicotinamide. Nicotinamide + H2O <=> Nicotinate + Ammonia (R01268, EC 3.5.1.19). Catalysed by nicotinamidase/pyrazinamidase: pncA (VC0395_0651).
* Nicotinate D-ribonucleotide <=> Deamino-NAD+. Deamino-NAD+ + H2O <=> AMP + Nicotinate D-ribonucleotide (R03004, EC 3.6.1.22, 3.6.1.9). Catalysed by NAD+ diphosphatase: VC0395_A2733; nucleoside triphosphate diphosphatase: mazG.
* Nicotinate D-ribonucleotide <=> Nicotinate D-ribonucleoside. Nicotinate D-ribonucleotide + H2O <=> Nicotinate D-ribonucleoside + Orthophosphate (R03346, EC 3.1.3.5). Catalysed by 5'-nucleotidase: VC0395_0478; 5'/3'-nucleotidase: surE; 5'-nucleotidase / UDP-sugar diphosphatase: ushA.
* Nicotinate D-ribonucleoside <=> Nicotinate. Nicotinate D-ribonucleoside + Orthophosphate <=> Nicotinate + alpha-D-Ribose 1-phosphate + H+ (R02295, EC 2.4.2.1). Catalysed by purine-nucleoside phosphorylase: deoD-2, deoD-1.
* NAD+ <=> NADP+. ATP + NAD+ <=> ADP + NADP+ (R00104, EC 2.7.1.23). Catalysed by NAD+ kinase: VC0395_A0379.
* NAD+ <=> NADP+. NADPH + NAD+ <=> NADP+ + NADH (R00112, EC 1.6.1.1). Catalysed by NAD(P) transhydrogenase: VC0395_A2370.
* NAD+ <=> Nicotinamide. NAD+ + Histone N6-acetyl-L-lysine + H2O <=> Nicotinamide + Histone-L-lysine + O-Acetyl-ADP-ribose + H+ (R10633, EC 2.3.1.286). Catalysed by NAD-dependent protein deacetylase/lipoamidase: cobB (VC0395_A1116).
* NAD+ <=> Nicotinamide. NAD+ + Protein N6-acetyl-L-lysine + H2O <=> Nicotinamide + Protein lysine + O-Acetyl-ADP-ribose + H+ (R10634, EC 2.3.1.286). Catalysed by NAD-dependent protein deacetylase/lipoamidase: cobB.
* NAD+ <=> NADP+. NADPH + NAD+ + H+ <=> NADP+ + NADH + H+ (R13176, EC 7.1.1.1). Catalysed by proton-translocating NAD(P)+ transhydrogenase subunit alpha: pntA (VC0395_0497); proton-translocating NAD(P)+ transhydrogenase subunit beta: pntB (VC0395_0498).
* dGDP <=> dGTP. dGTP + Pyruvate <=> dGDP + Phosphoenolpyruvate (R01858, EC 2.7.1.40). Catalysed by pyruvate kinase: pykA-2, pykF, pykA-1.
* dGDP <=> dGMP. ATP + dGMP <=> ADP + dGDP (R02090, EC 2.7.4.8). Catalysed by guanylate kinase: gmk.
* dCDP <=> dCMP. ATP + dCMP <=> ADP + dCDP (R01665, EC 2.7.4.25). Catalysed by CMP/dCMP kinase: cmk.
* L-Alanine <=> Pyruvate. L-Alanine + NAD+ + H2O <=> Pyruvate + Ammonia + NADH + H+ (R00396, EC 1.4.1.1). Catalysed by alanine dehydrogenase: ald (VC0395_A1495).
* L-Alanine <=> D-Alanine (R00401, EC 5.1.1.1). Catalysed by alanine racemase: alr (VC0395_A2783).
* Formate <=> CO2. Formate + NAD+ <=> H+ + CO2 + NADH (R00519, EC 1.17.1.9). Catalysed by formate dehydrogenase major subunit: VC0395_A1120; formate dehydrogenase iron-sulfur subunit: fdhB (VC0395_A1119); formate dehydrogenase subunit gamma: fdnI (VC0395_A1118).
* L-Citrulline <=> L-Arginine. L-Arginine + H2O <=> L-Citrulline + Ammonia (R00552, EC 3.5.3.6). Catalysed by arginine deiminase: arcA (VC0395_A2842).
* L-Arginine <=> D-Arginine (R00567, EC 5.1.1.10). Catalysed by amino-acid racemase: VC0395_A0930.
* Indole <=> L-Tryptophan. L-Tryptophan + H2O <=> Indole + Pyruvate + Ammonia (R00673, EC 4.1.99.1). Catalysed by tryptophanase: tnaA (VC0395_1117).
* Indole <=> L-Tryptophan. L-Serine + Indole <=> L-Tryptophan + H2O (R00674, EC 4.2.1.20). Catalysed by tryptophan synthase alpha chain: trpA; tryptophan synthase beta chain: trpB.
* Pyridoxal phosphate <=> Pyridoxamine phosphate. Pyridoxamine phosphate + H2O + Oxygen <=> Pyridoxal phosphate + Ammonia + Hydrogen peroxide (R00277, EC 1.4.3.5). Catalysed by pyridoxamine 5'-phosphate oxidase: pdxH.
* D-Gluconic acid <=> 6-Phospho-D-gluconate. ATP + D-Gluconic acid <=> ADP + 6-Phospho-D-gluconate (R01737, EC 2.7.1.12). Catalysed by gluconokinase: gntV (VC0395_A2665).
* O-Phospho-L-serine <=> L-Cysteine. O-Phospho-L-serine + Hydrogen sulfide <=> L-Cysteine + Orthophosphate (R07274, EC 2.5.1.47). Catalysed by cysteine synthase: cysK, VC0395_A0579.
* Thymine <=> Thymidine. Thymidine + Orthophosphate <=> Thymine + 2-Deoxy-D-ribose 1-phosphate (R01570, EC 2.4.2.2, 2.4.2.4). Catalysed by thymidine phosphorylase: deoA (VC0395_A1928); purine/pyrimidine-nucleoside phosphorylase: VC0395_0270.
* Thymidine <=> dTMP. ATP + Thymidine <=> ADP + dTMP (R01567, EC 2.7.1.21). Catalysed by thymidine kinase: tdk (VC0395_A0736).
* dTTP <=> dTMP. dTTP + H2O <=> dTMP + Diphosphate (R11323, EC 3.6.1.9, 3.6.1.-). Catalysed by nucleoside triphosphate diphosphatase: mazG; nucleoside triphosphate pyrophosphatase: maf.
* dTMP <=> Thymine. dTMP + H2O <=> Thymine + 2-Deoxy-D-ribose 1-phosphate (R12956, EC 3.2.2.10). Catalysed by pyrimidine/purine-5'-nucleotide nucleosidase: VC0395_A0421.
* Thymidine <=> dTMP. dTMP + H2O <=> Thymidine + Orthophosphate (R01569, EC 3.1.3.5, 3.1.3.89, 3.1.3.-). Catalysed by 5'-nucleotidase: VC0395_0478; 5'/3'-nucleotidase: surE; 5'-deoxynucleotidase: VC0395_A1564; pyrimidine 5'-nucleotidase: VC0395_0550; 5'-nucleotidase / UDP-sugar diphosphatase: ushA.
* 7,8-Diaminononanoate <=> 8-Amino-7-(carboxyamino)nonanoate. 7,8-Diaminononanoate + CO2 <=> 8-Amino-7-(carboxyamino)nonanoate (R12933, EC 6.3.3.3). Catalysed by dethiobiotin synthetase: bioD.
* 3-Hydroxypimeloyl-CoA <=> 3-Oxopimeloyl-CoA. 3-Hydroxypimeloyl-CoA + NAD+ <=> 3-Oxopimeloyl-CoA + NADH + H+ (R05305, EC 1.1.1.35). Catalysed by 3-hydroxyacyl-CoA dehydrogenase / enoyl-CoA hydratase / 3-hydroxybutyryl-CoA epimerase: yfcX; 3-hydroxyacyl-CoA dehydrogenase / enoyl-CoA hydratase / 3-hydroxybutyryl-CoA epimerase / enoyl-CoA isomerase: fadB.
* 3-Oxopimeloyl-CoA <=> Glutaryl-CoA. 3-Oxopimeloyl-CoA + CoA <=> Glutaryl-CoA + Acetyl-CoA (R05586, EC 2.3.1.16). Catalysed by acetyl-CoA acyltransferase: hadHB, fadA.
* Biotin <=> Biotinyl-5'-AMP. ATP + Biotin <=> Diphosphate + Biotinyl-5'-AMP (R01074, EC 6.3.4.15). Catalysed by BirA family transcriptional regulator, biotin operon repressor / biotin---[acetyl-CoA-carboxylase] ligase: birA (VC0395_A2717).
* Biotinyl-5'-AMP <=> Holo-[carboxylase]. Biotinyl-5'-AMP + Apo-[carboxylase] <=> AMP + Holo-[carboxylase] (R05145, EC 6.3.4.15). Catalysed by BirA family transcriptional regulator, biotin operon repressor / biotin---[acetyl-CoA-carboxylase] ligase: birA.
* HCO3- <=> CO2. HCO3- + H+ <=> CO2 + H2O (R10092, EC 4.2.1.1). Catalysed by carbonic anhydrase: VC0395_A0118; carbonic anhydrase: cah (VC0395_0957).
* Starch <=> Dextrin. Starch <=> Dextrin + Maltose (R02112, EC 3.2.1.1). Catalysed by alpha-amylase: malS (VC0395_0377), amy1 (VC0395_0979).
* Maltodextrin <=> Maltose. Maltodextrin + H2O <=> Maltose (R11262, EC 3.2.1.1). Catalysed by alpha-amylase: malS, amy1.
* Maltose <=> D-Glucose. Amylose + n D-Glucose <=> n Maltose (R05196, EC 2.4.1.25). Catalysed by 4-alpha-glucanotransferase: malQ.
* Tetrahydrobiopterin <=> 4a-Hydroxytetrahydrobiopterin. L-Phenylalanine + Tetrahydrobiopterin + Oxygen <=> L-Tyrosine + 4a-Hydroxytetrahydrobiopterin (R07211, EC 1.14.16.1). Catalysed by phenylalanine-4-hydroxylase: phhA.
* 4a-Hydroxytetrahydrobiopterin <=> Dihydrobiopterin. 4a-Hydroxytetrahydrobiopterin <=> Dihydrobiopterin + H2O (R04734, EC 4.2.1.96). Catalysed by 4a-hydroxytetrahydrobiopterin dehydratase: phhB (VC0395_0408).
* Tetrahydrobiopterin <=> 7,8-Dihydrobiopterin. Tetrahydrobiopterin + NADP+ <=> 7,8-Dihydrobiopterin + NADPH + H+ (R11765, EC 1.5.1.3). Catalysed by dihydrofolate reductase: folA.
* O-Acetyl-L-serine <=> S-Sulfo-L-cysteine. O-Acetyl-L-serine + Thiosulfate <=> S-Sulfo-L-cysteine + Acetate (R03132, EC 2.5.1.144). Catalysed by S-sulfo-L-cysteine synthase (O-acetyl-L-serine-dependent): cysM (VC0395_A0064).
* N-Acetylneuraminate <=> N-Acetyl-D-mannosamine. N-Acetylneuraminate <=> N-Acetyl-D-mannosamine + Pyruvate (R01811, EC 4.1.3.3). Catalysed by N-acetylneuraminate lyase: VC0395_A1374.
* Galactosylceramide <=> GM4. Galactosylceramide + N-Acetylneuraminate <=> GM4 + H2O (R04018, EC 3.2.1.18). Catalysed by sialidase: nanH (VC0395_A1381).
* Reduced FMN <=> FMN. Reduced FMN + NADP+ <=> FMN + NADPH + H+ (R05706, EC 1.5.1.38). Catalysed by FMN reductase (NADPH): frp (VC0395_A0249).
* Reduced FMN <=> Prenylated FMNH2. Dimethylallyl phosphate + Reduced FMN <=> Prenylated FMNH2 + Orthophosphate (R11225, EC 2.5.1.129). Catalysed by flavin prenyltransferase: ubiX.
* Trimethylamine <=> Trimethylamine N-oxide. Trimethylamine + 2 Ferricytochrome c + H2O <=> Trimethylamine N-oxide + 2 Ferrocytochrome c + 2 H+ (R02560, EC 1.7.2.3). Catalysed by trimethylamine-N-oxide reductase (cytochrome c): torA (VC0395_A1296); trimethylamine-N-oxide reductase (cytochrome c): bisZ (VC0395_A1538).
* Molybdoenzyme molybdenum cofactor <=> Guanylyl molybdenum cofactor. Molybdoenzyme molybdenum cofactor + GTP <=> Guanylyl molybdenum cofactor + Diphosphate (R11581, EC 2.7.7.77). Catalysed by molybdenum cofactor guanylyltransferase: mobA (VC0395_A1133).
* 5-Oxoproline <=> L-Glutamate. ATP + 5-Oxoproline + 2 H2O <=> ADP + Orthophosphate + L-Glutamate (R00251, EC 3.5.2.9). Catalysed by 5-oxoprolinase (ATP-hydrolysing) subunit A: VC0395_0716; 5-oxoprolinase (ATP-hydrolysing) subunit C: VC0395_0718.
* Propanoate <=> Propanoyl-CoA. ATP + Propanoate + CoA <=> AMP + Diphosphate + Propanoyl-CoA (R00925, EC 6.2.1.1, 6.2.1.17). Catalysed by acetyl-CoA synthetase: acs-1; propionyl-CoA synthetase: prpE (VC0395_A0956).
* Propanoate <=> Propanoyl phosphate. ATP + Propanoate <=> ADP + Propanoyl phosphate (R01353, EC 2.7.2.1). Catalysed by acetate kinase: ackA-2, ackA-1.
* D-Tagatose 6-phosphate <=> D-Tagatose 1,6-bisphosphate. D-Tagatose 6-phosphate + ATP <=> D-Tagatose 1,6-bisphosphate + ADP (R03236, EC 2.7.1.11). Catalysed by 6-phosphofructokinase 1: pfkA.
* D-Tagatose 6-phosphate <=> D-Tagatose 1,6-bisphosphate. CTP + D-Tagatose 6-phosphate <=> CDP + D-Tagatose 1,6-bisphosphate (R03237, EC 2.7.1.11). Catalysed by 6-phosphofructokinase 1: pfkA.
* D-Tagatose 6-phosphate <=> D-Tagatose 1,6-bisphosphate. UTP + D-Tagatose 6-phosphate <=> UDP + D-Tagatose 1,6-bisphosphate (R03238, EC 2.7.1.11). Catalysed by 6-phosphofructokinase 1: pfkA.
* D-Tagatose 6-phosphate <=> D-Tagatose 1,6-bisphosphate. ITP + D-Tagatose 6-phosphate <=> IDP + D-Tagatose 1,6-bisphosphate (R03239, EC 2.7.1.11). Catalysed by 6-phosphofructokinase 1: pfkA.
* myo-Inositol 4-phosphate <=> myo-Inositol. myo-Inositol 4-phosphate + H2O <=> myo-Inositol + Orthophosphate (R01186, EC 3.1.3.25). Catalysed by myo-inositol-1(or 4)-monophosphatase: VC0395_A0274.
* 4-Aminobutyraldehyde <=> 4-Aminobutanoate. 4-Aminobutyraldehyde + NADP+ + H2O <=> 4-Aminobutanoate + NADPH + H+ (R01986, EC 1.2.1.3). Catalysed by aldehyde dehydrogenase (NAD+): aldA-1, aldA-2.
* 4-Aminobutyraldehyde <=> 4-Aminobutanoate. 4-Aminobutyraldehyde + NAD+ + H2O <=> 4-Aminobutanoate + NADH + H+ (R02549, EC 1.2.1.3). Catalysed by aldehyde dehydrogenase (NAD+): aldA-1, aldA-2.
* Putrescine <=> N-Acetylputrescine. Acetyl-CoA + Putrescine <=> CoA + N-Acetylputrescine (R01154, EC 2.3.1.57). Catalysed by diamine N-acetyltransferase: speG (VC0395_0291).
* Putrescine <=> Carboxyspermidine. Putrescine + L-Aspartate 4-semialdehyde + NADPH + H+ <=> Carboxyspermidine + H2O + NADP+ (R09079, EC 1.5.1.43). Catalysed by carboxynorspermidine synthase: VC0395_A1231.
* Carboxyspermidine <=> Spermidine. Carboxyspermidine <=> Spermidine + CO2 (R09081, EC 4.1.1.96). Catalysed by carboxynorspermidine decarboxylase: nspC.
* 3,4-Dihydroxymandelaldehyde <=> 3,4-Dihydroxyphenylethyleneglycol. 3,4-Dihydroxyphenylethyleneglycol + NAD+ <=> 3,4-Dihydroxymandelaldehyde + NADH + H+ (R04880, EC 1.1.1.1). Catalysed by acetaldehyde dehydrogenase / alcohol dehydrogenase: adhE.
* L-Glutamate 5-semialdehyde <=> L-Glutamate. L-Glutamate 5-semialdehyde + NAD+ + H2O <=> L-Glutamate + NADH + H+ (R00245, EC 1.2.1.88). Catalysed by RHH-type transcriptional regulator, proline utilization regulon repressor / proline dehydrogenase / delta 1-pyrroline-5-carboxylate dehydrogenase: putA.
* 3'-Phosphoadenylyl sulfate <=> Adenylyl sulfate. 3'-Phosphoadenylyl sulfate + H2O <=> Adenylyl sulfate + Orthophosphate (R00508, EC 3.1.3.7). Catalysed by 3'(2'), 5'-bisphosphate nucleotidase: cysQ (VC0395_A2295).
* Lactose <=> alpha-D-Glucose + D-Galactose. Lactose + H2O <=> alpha-D-Glucose + D-Galactose (R01678, EC 3.2.1.23). Catalysed by beta-galactosidase: lacZ (VC0395_A1917).
* Raffinose <=> Sucrose. Raffinose + H2O <=> D-Galactose + Sucrose (R01103, EC 3.2.1.22). Catalysed by alpha-galactosidase: VC0395_A1295.
* Raffinose <=> Melibiose. Raffinose + H2O <=> Melibiose + D-Fructose (R02410, EC 3.2.1.26). Catalysed by beta-fructofuranosidase: cscA.
* Melibiose <=> D-Glucose. Melibiose + H2O <=> D-Galactose + D-Glucose (R01101, EC 3.2.1.22). Catalysed by alpha-galactosidase: VC0395_A1295.
* Stachyose <=> D-Gal alpha 1->6D-Gal alpha 1->6D-Glucose. Stachyose + H2O <=> D-Gal alpha 1->6D-Gal alpha 1->6D-Glucose + D-Fructose (R03635, EC 3.2.1.26). Catalysed by beta-fructofuranosidase: cscA.
* D-Gal alpha 1->6D-Gal alpha 1->6D-Glucose <=> D-Galactose. D-Gal alpha 1->6D-Gal alpha 1->6D-Glucose + H2O <=> D-Galactose + Melibiose (R05549, EC 3.2.1.22). Catalysed by alpha-galactosidase: VC0395_A1295.
* Raffinose <=> Stachyose. Stachyose + H2O <=> Raffinose + D-Galactose (R03634, EC 3.2.1.22). Catalysed by alpha-galactosidase: VC0395_A1295.
* sn-Glycerol 3-phosphate <=> Glycerone phosphate. sn-Glycerol 3-phosphate + NAD+ <=> Glycerone phosphate + NADH + H+ (R00842, EC 1.1.1.94). Catalysed by glycerol-3-phosphate dehydrogenase (NAD(P)+): gpsA (VC0395_A2226).
* sn-Glycerol 3-phosphate <=> Glycerone phosphate. sn-Glycerol 3-phosphate + NADP+ <=> Glycerone phosphate + NADPH + H+ (R00844, EC 1.1.1.94). Catalysed by glycerol-3-phosphate dehydrogenase (NAD(P)+): gpsA.
* sn-Glycerol 3-phosphate <=> Glycerol. ATP + Glycerol <=> ADP + sn-Glycerol 3-phosphate (R00847, EC 2.7.1.30). Catalysed by glycerol kinase: gplK (VC0395_0682).
* sn-Glycerol 3-phosphate <=> Glycerone phosphate. sn-Glycerol 3-phosphate + FAD <=> Glycerone phosphate + FADH2 (R00848, EC 1.1.5.3). Catalysed by glycerol-3-phosphate dehydrogenase: glpD (VC0395_0601), glpA (VC0395_0686); glycerol-3-phosphate dehydrogenase subunit B: glpB (VC0395_0687); glycerol-3-phosphate dehydrogenase subunit C: glpC (VC0395_0688).
* sn-Glycerol 3-phosphate <=> 1-Acyl-sn-glycerol 3-phosphate. Acyl phosphate + sn-Glycerol 3-phosphate <=> 1-Acyl-sn-glycerol 3-phosphate + Orthophosphate (R12241, EC 2.3.1.275). Catalysed by acyl phosphate:glycerol-3-phosphate acyltransferase: VC0395_A0051.
* 1,2-Diacyl-sn-glycerol <=> Phosphatidate. ATP + 1,2-Diacyl-sn-glycerol <=> ADP + Phosphatidate (R02240, EC 2.7.1.107). Catalysed by diacylglycerol kinase (ATP): dgkA (VC0395_0653).
* N-Acetyl-D-glucosamine 6-phosphate <=> D-Glucosamine 6-phosphate. N-Acetyl-D-glucosamine 6-phosphate + H2O <=> D-Glucosamine 6-phosphate + Acetate (R02059, EC 3.5.1.25). Catalysed by N-acetylglucosamine-6-phosphate deacetylase: nagA-1 (VC0395_A0515), nagA-2 (VC0395_A1380).
* N-Acetyl-D-glucosamine 6-phosphate <=> N-Acetyl-D-mannosamine 6-phosphate (R02087, EC 5.1.3.9). Catalysed by N-acylglucosamine-6-phosphate 2-epimerase: VC0395_A1378.
* N-Acetyl-D-glucosamine 6-phosphate <=> N-Acetylmuramic acid 6-phosphate. (R)-Lactate + N-Acetyl-D-glucosamine 6-phosphate <=> N-Acetylmuramic acid 6-phosphate + H2O (R08555, EC 4.2.1.126). Catalysed by N-acetylmuramic acid 6-phosphate etherase: VC0395_A0221, VC0395_A2585.
* Lactosylceramide <=> Globotriaosylceramide. H2O + Globotriaosylceramide <=> D-Galactose + Lactosylceramide (R05961, EC 3.2.1.22). Catalysed by alpha-galactosidase: VC0395_A1295.
* Globotriaosylceramide <=> Globoside. H2O + Globoside <=> N-Acetyl-D-galactosamine + Globotriaosylceramide (R05963, EC 3.2.1.52). Catalysed by hexosaminidase: chb-1, chb-2.
* GM3 <=> GM2. GM2 + H2O <=> GM3 + N-Acetyl-D-galactosamine (R06004, EC 3.2.1.52). Catalysed by hexosaminidase: chb-1, chb-2.

Name of this pathway: Metabolic pathways - Vibrio cholerae O1 O395
KEGG pathway vco01100
